Glycine, serine and threonine metabolism in an organism or community that the file does not name
Subsystem of SRR9219867.asm1 (Gibbons-Lab/2021_microbiome_course_data), a genome-scale metabolic model of an organism or community that the file does not name. It holds 7 reactions and 15 genes.
The model file names no subsystems; reactions are grouped by the subsystem or pathway that their identifiers have in BiGG, VMH, KEGG or MetaCyc, so a group may be only a fragment of its pathway.

reaction | equation | compartment | EC | gene rule | PMID
CHOLD3 | Choline + NADP+ → Betaine aldehyde + H+ + NADPH | cytosol | - | k141_116_14 or k141_215_11 | -
Betaine-aldehyde dehydrogenase | Betaine aldehyde + H2O + NAD+ → Glycine betaine + 2 H+ + NADH | cytosol | 1.2.1.8 | k141_247_51 or k141_272_16 or k141_4_33 or k141_88_54 | -
DABAAT | L-2,4-Diaminobutanoate + 2-Oxoglutarate + H+ → L-Aspartate 4-semialdehyde + L-Glutamate | cytosol | 2.6.1.76 | k141_43_6 | -
Glycine-cleavage complex | Glycine + H+ + Lipoylprotein S2X → S Aminomethyldihydrolipoylprotein CH6NS2X + CO2 | cytosol | 1.4.4.2 | k141_105_23 or (k141_105_21 and k141_105_23) or (k141_105_22 and k141_105_23) or (k141_105_22 and k141_105_23 and k141_256_21) | -
2-Oxobutanoate dehydrogenase, cytosolic | 2-Oxobutanoate + CoA + NAD+ → CO2 + NADH + Propanoyl-CoA | cytosol | - | (k141_217_3 and k141_256_22) or (k141_256_21 and k141_256_22) | -
Serine racemase | L-Serine ⇌ D-Serine | cytosol | 5.1.1.10, 5.1.1.18 | k141_81_20 | -
L-serine ammonia-lyase | L-Serine → H+ + Ammonia + Pyruvate | cytosol | 4.3.1.15, 4.3.1.17, 4.3.1.19 | k141_84_8 | -

Genes: k141_247_51, k141_272_16, k141_4_33, k141_88_54, k141_116_14, k141_215_11, k141_43_6, k141_105_23, k141_105_21, k141_105_22, k141_256_21, k141_217_3, k141_256_22, k141_81_20, k141_84_8